Fructose and mannose metabolism in an organism or community that the file does not name
Subsystem of SRR9205936.asm1 (Gibbons-Lab/2021_microbiome_course_data), a genome-scale metabolic model of an organism or community that the file does not name. It holds 8 reactions and 8 genes.
The model file names no subsystems; reactions are grouped by the subsystem or pathway that their identifiers have in BiGG, VMH, KEGG or MetaCyc, so a group may be only a fragment of its pathway.

1. A6PAG
   ATP + D-Galactose => ADP + D-Galactose 6-phosphate + H+  (cytosol)
   Genes: k141_27_255

2. A6PAG2
   ATP + Beta D-Galactose => ADP + D-Galactose 6-phosphate + H+  (cytosol)
   Genes: k141_27_255

3. CD6P
   CTP + D-Fructose 6-phosphate => CDP + D-Fructose 1,6-bisphosphate + H+  (cytosol)
   Genes: k141_66_69

4. D Fructose 1 phosphate D glyceraldehyde 3 phosphate lyase (FBA2), EC 4.1.2.13
   D-Fructose 1-phosphate <=> Dihydroxyacetone phosphate + D-Glyceraldehyde  (cytosol)
   Genes: k141_53_51

5. ID6P
   D-Fructose 6-phosphate + ITP => D-Fructose 1,6-bisphosphate + H+ + IDP  (cytosol)
   Genes: k141_66_69

6. Mannose 1 phosphate guanylyltransferase (MAN1PT), EC 2.7.7.13
   GTP + H+ + D-Mannose 1-phosphate => GDP-D-mannose + Diphosphate  (cytosol)
   Genes: k141_35_29 or k141_75_3

7. D sorbitol dehydrogenase  D fructose producing (SBTD_D2), EC 1.1.1.14, 1.1.1.15
   NAD+ + D-Sorbitol => D-Fructose + H+ + NADH  (cytosol)
   Genes: k141_30_21 or k141_58_109 or k141_71_13

8. UTP:D-fructose-6-phosphate 1-phosphotransferase EC:2.7.1.11 (r0191)
   D-Fructose 6-phosphate + UTP => D-Fructose 1,6-bisphosphate + H+ + UDP  (cytosol)
   Genes: k141_66_69